R_reduced_model_CF_ZeLa_P4_Bio145 (LewisLabUCSD/iCHO3K): GLYCEROPHOSPHOLIPID METABOLISM
Organism: an organism or community that the file does not name
111 reactions and 143 genes.

- atp c10h12n5o13p3 + glycerol → H+ + adp c10h12n5o10p2 + glycerol 3-phosphate in the mitochondrion. glycerol kinase (EC 2.7.1.30), encoded by Gk5.
- glycerol 3-phosphate + cytidine-5'-diphosphate-diacylglycerol → H+ + cmp c9h12n3o8p + phosphatidyl glycerol phosphate in the mitochondrion. CDP-Diacylglycerol-Glycerol-3-Phosphate 3-Phosphatidyltransferase, encoded by Pgs1.
- glycerol 3-phosphate + rtotalcoa → CoA + lysophosphatidic acid in the mitochondrion. glycerol-3-phosphate acyltransferase, encoded by Gpam or Gpat2.
- rtotal2coa + lysophosphatidic acid → CoA + phosphatidate(2-) in the mitochondrion. 1-acylglycerol-3-phosphate O-acyltransferase 1, encoded by Agpat5 or Gpat2 or Agpat4 or Abhd5 or Mboat2 or Gpat3 or Agpat2 or Agpat1 or Agpat5 or Agpat3 or Lclat1.
- H+ + ctp c9h12n3o14p3 + phosphatidate(2-) → diphosphate + cytidine-5'-diphosphate-diacylglycerol in the mitochondrion. phosphatidate cytidylyltransferase, encoded by Cds1 or Cds2.
- cytidine-5'-diphosphate-diacylglycerol + phosphatidylglycerol(1-) → H+ + cmp c9h12n3o8p + cardiolipin in the mitochondrion. CDP-Diacylglycerol:Phosphatidylglycerol 3-Phosphatidyltransferase, encoded by Crls1.
- 2 H+ + 2 NADPH + palmitoyl-coa (n-c16:0coa) → CoA + 2 NADP+ + hexadecanol in the peroxisome. Formate Dehydrogenase, encoded by LOC100758702 or Far1.
- Dihydroxyacetone phosphate acyl ester + hexadecanol → hexadecanoate (n-c16:0) + o-alkylglycerone phosphate(2-) in the peroxisome. 1-Acyl-Glycerone-3-Phosphate:Long-Chain-Alcohol O-3-Phospho-2-Oxopropanyltransferase, encoded by Agps.
- atp c10h12n5o13p3 + dihydroxyacetone → H+ + adp c10h12n5o10p2 + dihydroxyacetone phosphate in the extracellular space. ATP:Glycerone Phosphotransferase, encoded by Tkfc.
- h2o + 1-alkyl 2-acteylglycerol 3-phosphocholine → H+ + acetate + 1-alkyl 2-lysoglycerol 3-phosphocholine in the extracellular space. Platelet-activating factor acetylhydrolase, encoded by LOC100769497.
- h2o + phosphatidylcholine → H+ + choline c5h14no + phosphatidate(2-) in the Golgi apparatus. choline phosphatase, encoded by Pld1.
- h2o + phosphatidylserine ⇌ H+ + phosphatidate(2-) + l-serine in the Golgi apparatus. RE3301, encoded by Pld1.
- 3 s-adenosyl-l-methionine + phosphatidylethanolamine → 3 H+ + 3 s-adenosyl-l-homocysteine + phosphatidylcholine in the endoplasmic reticulum. phosphatidylethanolamine N-methyltransferase, encoded by Pemt.
- h2o + phosphatidylcholine → H+ + choline c5h14no + phosphatidate(2-) in the endoplasmic reticulum. choline phosphatase, encoded by Pld1 or Pld2 or Pld3 or Pld4.
- h2o + phosphatidylserine ⇌ H+ + phosphatidate(2-) + l-serine in the endoplasmic reticulum. RE3301, encoded by Pld1.
- h2o + phosphatidylcholine → H+ + lysophosphatidylcholine + r total 2 position in the extracellular space. Phospholipase A2, extracellular, encoded by Pla2g5 or Pla2g12a or Pla2g2f or Pla2g2d or Pla2g10 or Pla2g2e or Pla2g4e or Pla2g2a or Pla2g3 or Pla2g4b.
- H+ + phosphatidylserine → co2 + phosphatidylethanolamine in the mitochondrion. Phosphatidylserine decarboxylase, encoded by Pisd.
- 3 s-adenosyl-l-methionine + phosphatidylethanolamine → 3 H+ + 3 s-adenosyl-l-homocysteine + phosphatidylcholine in the mitochondrion. phosphatidylethanolamine N-methyltransferase, encoded by Pemt.
- h2o + phosphatidylcholine → H+ + choline c5h14no + phosphatidate(2-) in the mitochondrion. choline phosphatase, encoded by Pld1.
- NADPH + Dihydroxyacetone phosphate acyl ester → H+ + NADP+ + lysophosphatidic acid in the cytosol. Alcohol Dehydrogenase (NADP+), encoded by Akr1a1.
- atp c10h12n5o13p3 + Diacylglycerol → H+ + adp c10h12n5o10p2 + phosphatidate(2-) in the mitochondrion. Acylglycerol kinase, encoded by Agk.
- udpgalactose + trihexosyl ceramide → H+ + udp c9h11n2o12p2 + gal-gal-gal-glc-cer in the Golgi apparatus. UDP-GlcNac:Betagal Beta-1, 3-N-Acetylglucosaminyltransferase 3, Golgi Apparatus, encoded by B3gnt3.
- udpgalactose + gal-gal-gal-glc-cer → H+ + udp c9h11n2o12p2 + gal-gal-gal-gal-glc-cer in the Golgi apparatus. UDP-GlcNac:Betagal Beta-1, 3-N-Acetylglucosaminyltransferase 3, Golgi Apparatus, encoded by B3gnt3.
- udpgalactose + gal-gal-gal-gal-glc-cer → H+ + udp c9h11n2o12p2 + gal-gal-gal-gal-gal-glc-cer in the Golgi apparatus. UDP-GlcNac:Betagal Beta-1, 3-N-Acetylglucosaminyltransferase 3, Golgi Apparatus, encoded by B3gnt3.
- n-acetyl-d-galactosamine + globoside → h2o + beta galnac globoside in the Golgi apparatus. UDP-GlcNAc:betaGal beta-1,3-N-acetylglucosaminyltransferase 3, Golgi apparatus, encoded by B3gnt3.
- h2o + ganglioside gm1 → d-galactose + n-acetyl-beta-d-galactosaminyl-(1->4)-[alpha-n-acetylneuraminosyl-(2->3)]-beta-d-galactosyl-beta-d-glucosyl-(1<->1)-ceramide anion in the lysosome. Beta-Galactosidase, Lysosomal, encoded by (Ctsa and Glb1 and Galns and Neu1 and Psap) or (Ctsa and Glb1 and Galns and Neu1 and Gm2a) or (Ctsa and Glb1 and Psap) or (Ctsa and Glb1 and Gm2a).
- h2o + n-acetyl-beta-d-galactosaminyl-(1->4)-[alpha-n-acetylneuraminosyl-(2->3)]-beta-d-galactosyl-beta-d-glucosyl-(1<->1)-ceramide anion → n-acetyl-d-galactosamine + alpha-n-acetylneuraminosyl-(2->3)-beta-d-galactosyl-(1->4)-beta-d-glucosylceramide(1-); gm3 in the lysosome. Hexosaminidase A, Lysosomal, encoded by Hexa and (LOC100756951 or LOC100756663 or LOC100766960) and Gm2a.
- h2o + gibberellin a1(1-) → d-galactose + gibberellin a2 in the lysosome. Beta-Galactosidase, Lysosomal, encoded by (Ctsa and Glb1 and Galns and Neu1 and Psap) or (Ctsa and Glb1 and Galns and Neu1 and Gm2a) or (Ctsa and Glb1 and Psap) or (Ctsa and Glb1 and Gm2a).
- h2o + gibberellin a2 → n-acetyl-d-galactosamine + galactosyl glucosyl ceramide in the lysosome. Hexosaminidase A;Lysosomal Or Hexosaminidase B;Lysosomal, encoded by Hexa and (LOC100756951 or LOC100756663 or LOC100766960) and Gm2a.
- atp c10h12n5o13p3 + Diacylglycerol → H+ + adp c10h12n5o10p2 + phosphatidate(2-) in the cytosol. Diacylglycerol phosphate kinase, encoded by Agk.
- H+ + phosphatidate(2-) + ctp c9h12n3o14p3 → diphosphate + cytidine-5'-diphosphate-diacylglycerol in the cytosol. phosphatidate cytidylyltransferase, encoded by Cds1 or Cds2.
- glycerol 3-phosphate + cytidine-5'-diphosphate-diacylglycerol → H+ + cmp c9h12n3o8p + phosphatidyl glycerol phosphate in the cytosol. phosphatidyl-CMP: glycerophosphate phosphatidyltransferase, encoded by Pgs1.
- H+ + 1-alkyl 2-acylglycerol + cdpethanolamine c11h19n4o11p2 ⇌ h2o + cmp c9h12n3o8p + 1-alkyl 2-acylglycerol 3-phosphoethanolamine in the cytosol. alkyl acylglycerol phosphoethanolamine transferase, encoded by Cept1.
- cytidine-5'-diphosphate-diacylglycerol + myo-inositol ⇌ H+ + 1-phosphatidyl-1d-myo-inositol(1-) + cmp c9h12n3o8p in the cytosol. phosphatidylinositol synthase (Homo sapiens), encoded by Cdipt.
- cytidine-5'-diphosphate-diacylglycerol + phosphatidylglycerol(1-) ⇌ H+ + cardiolipin + cmp c9h12n3o8p in the cytosol. cardiolipin synthase (cho), encoded by LOC113833799.
- h2o + cardiolipin → H+ + phosphatidate(2-) + phosphatidylglycerol(1-) in the cytosol. cardiolipin hydrolase, encoded by LOC113836808.
- h2o + phosphatidylglycerol(1-) → H+ + phosphatidate(2-) + glycerol in the cytosol. Phosphatidylglycerol hydrolase, encoded by LOC113836808.
- atp c10h12n5o13p3 + glycerol → H+ + adp c10h12n5o10p2 + glycerol 3-phosphate in the cytosol. glycerol kinase (EC 2.7.1.30), encoded by Gk or Gk2 or Gk.
- NAD+ + glycerol 3-phosphate ⇌ H+ + NADH + dihydroxyacetone phosphate in the cytosol. Glycerol-3-Phosphate Dehydrogenase (NAD) (EC 1.1.1.8, 1.1.1.94), encoded by Gpd1 or Gpd1l.
- H+ + NADPH + dihydroxyacetone phosphate → NADP+ + glycerol 3-phosphate in the cytosol. Glycerol-3-Phosphate Dehydrogenase [NAD (P)+], encoded by Gpd1.
- glycerol 3-phosphate + rtotalcoa c → CoA + lysophosphatidic acid in the cytosol. glycerol-3-phosphate acyltransferase, encoded by Gpam or Gpat3 or Gpat4 or Gpat2.
- h2o + dihydroxyacetone phosphate → phosphate + glycerone, dihydroxyacetone in the cytosol. alkaline phosphatase (EC 3.1.3, 3.1.3.1, 3.1.3.2), encoded by LOC100751774 or Alpl or LOC100751196 or LOC113833527 or LOC100750903.
- atp c10h12n5o13p3 + glycerone, dihydroxyacetone → H+ + adp c10h12n5o10p2 + dihydroxyacetone phosphate in the cytosol. dihydroxyacetone kinase (EC 2.7.1.29), encoded by Tkfc.
- h2o + sn-glycero-3-phospho-1-inositol ⇌ H+ + glycerol + 1d-myo-inositol 1-phosphate(2-) in the cytosol. Sn-Glycero-3-Phospho-1-Inositol Inositolphosphohydrolase, encoded by Gdpd2.
- h2o + phosphatidylglycerol(1-) → H+ + r total 2 position + 1 acyl phosphoglycerol in the cytosol. phospholipase A2 (phosphatidylglycerol), encoded by Pla2g2d or Pla2g10 or Pla2g2e or Pla2g2a.
- rtotalcoa c + 1 acyl phosphoglycerol → CoA + phosphatidylglycerol(1-) in the cytosol. Lysophosphatidylglycerol acyltransferase, encoded by Mboat1 or Lpgat1.
- H+ + r total 2 position + o-alkylglycerone phosphate(2-) → h2o + 1-alkyl 2-acylglycerol 3-phosphate in the cytosol. alkyl glycerol phosphate acyltransferase, encoded by Agpat1.
- h2o + 1-alkyl 2-acylglycerol 3-phosphate → phosphate + 1-alkyl 2-acylglycerol in the cytosol. alkyl glycerol phosphate hydrolase, no gene assigned.
- 1-alkyl 2-acylglycerol + cdpethanolamine c11h19n4o11p2 → cmp c9h12n3o8p + 1-alkyl 2-acylglycerol 3-phosphoethanolamine in the cytosol. CDPethanolamine:1-Alkyl-2-Acylglycerol Ethanolaminephosphotransferase, encoded by Cept1 or Selenoi.
- o2 + tetrahydrobiopterin + 1-alkyl 2-acylglycerol → h2o + 6,7-dihydrobiopterin + 1-o-(1-hydroxyalkyl)-2-acylglycerol in the cytosol. O-alkylglycerol monooxygenase, encoded by Agmo.
- cdpcholine c14h25n4o11p2 + 1-alkyl 2-acylglycerol → H+ + h2o + 1-alkyl 2-acylglycerol 3-phosphocholine + cmp c9h12n3o8p in the cytosol. alkyl acylglycerol phosphocholine transferase, encoded by Cept1.
- h2o + 1-alkyl 2-acylglycerol 3-phosphocholine → H+ + 1-alkyl 2-lysoglycerol 3-phosphocholine + r total 2 position in the cytosol. Phospholipase A2 - Alkyl Acyl Pchol, encoded by Pla2g4a or Pla2g4c or Pla2g4d or Pla2g4e or Pla2g4f or Pla2g6 or Pnpla1 or LOC100768312 or Pla2g4b or Pla2g6.
- rtotalcoa c + 1-alkyl 2-lysoglycerol 3-phosphocholine → CoA + 1-alkyl 2-acylglycerol 3-phosphocholine in the cytosol. Acyl Coenzyme A:1-Alkyl-Sn-Glycero-3-Phosphocholine O-Acyltransferase, encoded by Lpcat2 or Lpcat3 or LOC103161085 or Lpcat4.
- acetyl-coa + 1-alkyl 2-lysoglycerol 3-phosphocholine → CoA + 1-alkyl 2-acteylglycerol 3-phosphocholine in the cytosol. alkyl glycerol phosphocholine acetyl transferase, encoded by LOC100768815 or Lpcat2 or LOC103161085 or Lpcat3 or Lpcat4 or Lpgat1.
- h2o + 1-alkyl 2-acteylglycerol 3-phosphocholine → H+ + acetate + 1-alkyl 2-lysoglycerol 3-phosphocholine in the cytosol. Platelet-activating factor acetylhydrolase, encoded by Pafah2 or (LOC100774126 and Pafah1b3) or Pafah1b1 or LOC100774126 or Pafah1b3.
- h2o + cardiolipin → H+ + r total 2 position + monolysocardiolipin in the cytosol. phospholipase A2 (cardiolipin), encoded by Cldn1.
- rtotalcoa c + monolysocardiolipin → CoA + cardiolipin in the cytosol. monolysocardiolipin acyltransferase, encoded by Lclat1.
- h2o + monolysocardiolipin → 2 H+ + r total 2 position + 2,2'-dilysocardiolipin in the cytosol. phospholipase A2 (monolysocardiolipin), encoded by Pla2g4a or Pla2g4c or Pla2g4d or Pla2g4e or Pla2g4f or Pla2g6 or Pnpla1 or Pla2g4b.
- H+ + rtotalcoa c + 2,2'-dilysocardiolipin → CoA + monolysocardiolipin in the cytosol. dilysocardiolipin acyltransferase, encoded by Lclat1.
- atp c10h12n5o13p3 + 1-phosphatidyl-1d-myo-inositol(1-) → H+ + adp c10h12n5o10p2 + 1-phosphatidyl-1d-myo-inositol 4-phosphate(3-) in the cytosol. phosphatidylinositol 4-kinase, encoded by Pi4kb or Pi4k2a or Pi4ka.
- atp c10h12n5o13p3 + 1-phosphatidyl-1d-myo-inositol 4-phosphate(3-) → H+ + adp c10h12n5o10p2 + phosphatidylinositol 4,5-bisphosphate in the cytosol. phosphatidylinositol 4-phosphate 5-kinase, encoded by LOC100750926 or Pip5k1a or Pip5k1c.
- h2o + 1-phosphatidyl-1d-myo-inositol(1-) → H+ + r total 2 position + lysophosphatidylinositol in the cytosol. phospholipase A2 (phosphatidylinositol), encoded by Pla2g4a or Pla2g4c or Pla2g4d or Pla2g4e or Pla2g4f or Pla2g6 or Pnpla1 or Pla2g4b.
- rtotalcoa c + lysophosphatidylinositol → CoA + 1-phosphatidyl-1d-myo-inositol(1-) in the cytosol. Lysophosphatidylinositol acyltransferase, encoded by Mboat7.
- h2o + phosphatidyl glycerol phosphate → phosphate + phosphatidylglycerol(1-) in the cytosol. Phosphatidylglycerol phosphate phosphatase (cho), encoded by Ptpmt1.
- h2o + trihexosyl ceramide → d-galactose + galactosyl glucosyl ceramide in the lysosome. Alpha-Galactosidase, Lysosomal, encoded by Gla and Psap.
- h2o + sn-glycero-3-phospho-1-inositol → H+ + glycerol 3-phosphate + myo-inositol in the cytosol. 1- (Sn-Glycero-3-Phospho)-1D-Myo-Inositol Glycerophosphohydrolase, encoded by Gde1.
- h2o + ceramide 1-phosphate(2-) → phosphate + n-acylsphingosine in the cytosol. Ceramide phosphate Phosphatase, encoded by Plpp3 or Plpp1 or Plpp2 or Plpp5 or Plpp7.
- h2o + acetylcholine → H+ + acetate + choline c5h14no in the extracellular space. Acetylcholinesterase (EC 3.1.1.7, 3.1.1.8), encoded by Ache.
- H+ + NADPH + 1-alkyldihydroxyacetone phosphate → NADP+ + o-alkylglycerone phosphate(2-) in the cytosol. alkyl glycerol phosphate reductase, no gene assigned.
- acetyl-coa + choline c5h14no ⇌ acetylcholine + CoA in the nucleus. Choline O-acetyltransferase (EC 2.3.1.6), encoded by Chat.
- atp c10h12n5o13p3 + Diacylglycerol ⇌ H+ + adp c10h12n5o10p2 + phosphatidate(2-) in the nucleus. Diacylglycerol phosphate kinase (nuclear), encoded by Dgki and Dgkq and Dgkg and Dgkh and Dgka and Dgkb and Dgke and Dgkd and Dgkz and Dgkk.
- 2 H+ + 2 NADPH + rtotalcoa ⇌ CoA + 2 NADP+ + hydroxy alkyl chain in the peroxisome. Hydroxy alkyl chain synthasis, no gene assigned.
- Dihydroxyacetone phosphate acyl ester + hydroxy alkyl chain → H+ + 1-alkyldihydroxyacetone phosphate + rtotal in the peroxisome. alkylglycerone phosphate synthase, encoded by Agps.
- s-adenosyl-l-methionine + phosphatidylethanolamine ⇌ s-adenosyl-l-homocysteine + phosphatidyl-n-methylethanolamine in the cytosol. GapFill-R02056, encoded by Pemt.
- s-adenosyl-l-methionine + phosphatidyl-n-methylethanolamine → 2 H+ + s-adenosyl-l-homocysteine + phosphatidyl-n-dimethylethanolamine in the cytosol. RE0066 (EC 2.1.1.103, 2.1.1.16, 2.1.1.71), no gene assigned.
- s-adenosyl-l-methionine + phosphatidyl-n-dimethylethanolamine → s-adenosyl-l-homocysteine + phosphatidylcholine in the cytosol. S-Adenosyl-L-Methionine:Phosphatidyl-N-Dimethylethanolamine N-Methyltransferase (EC 2.1.1.16, 2.1.1.71), encoded by Pemt.
- s-adenosyl-l-methionine + ethanolamine phosphate c2h7no4p ⇌ H+ + s-adenosyl-l-homocysteine + n-methylethanolaminium phosphate(1-) in the cytosol. S-Adenosyl-L-methionine:ethanolamine-phosphate N-methyltransferase (EC 2.1.1.103), no gene assigned.
- chsterol c + phosphatidylcholine → cholesterol ester + lysophosphatidylcholine in the cytosol. Phosphatidylcholine:Sterol O-Acyltransferase, encoded by Lcat.
- h2o + lysophosphatidylcholine → H+ + rtotal c + sn-glycero-3-phosphocholine in the cytosol. lysophospholipase, encoded by Pla2g4a or Lypla1 or LOC100759021.
- h2o + sn-glycero-3-phosphocholine → H+ + glycerol 3-phosphate + choline c5h14no in the cytosol. Glycerophosphodiester phosphodiesterase (Glycerophosphocholine) (EC 3.1.4.2, 3.1.4.46), encoded by Gpcpd1.
- l-serine + phosphatidylcholine ⇌ phosphatidylserine + choline c5h14no in the cytosol. Phosphatidylserine synthase 1 cho, encoded by Ptdss1.
- acetyl-coa + choline c5h14no ⇌ CoA + acetylcholine in the cytosol. Choline O-acetyltransferase (EC 2.3.1.6), encoded by Chat.
- h2o + acetylcholine → H+ + acetate + choline c5h14no in the cytosol. Acetylcholinesterase, encoded by Ache.
- atp c10h12n5o13p3 + choline c5h14no → H+ + adp c10h12n5o10p2 + choline phosphate c5h13no4p in the cytosol. Choline kinase (EC 2.7.1.32), encoded by Chkb and Chka.
- h2o + choline phosphate c5h13no4p → phosphate + choline c5h14no in the cytosol. choline phosphate phosphatase (EC 3.1.3.75), encoded by Phospho1.
- H+ + ctp c9h12n3o14p3 + choline phosphate c5h13no4p → diphosphate + cdpcholine c14h25n4o11p2 in the cytosol. choline phosphate cytididyltransferase (EC 2.7.7.15), encoded by Pcyt1a or Pcyt1b.
- Diacylglycerol + cdpcholine c14h25n4o11p2 → H+ + phosphatidylcholine + cmp c9h12n3o8p in the cytosol. choline phosphotransferase, encoded by Cept1 or Chpt1.
- h2o + phosphatidylcholine → H+ + phosphatidate(2-) + choline c5h14no in the cytosol. choline phosphatase, encoded by Pld1 or Pld2.
- h2o + phosphatidylcholine → H+ + lysophosphatidylcholine + r total 2 position in the cytosol. Phospholipase A2, cytosolic, encoded by Pla2g6 or Pla2g3 or Pla2g4a or Pla2g12a or Pla2g5 or Pla2g2f or Pla2g4b or Pla2g4e or Pla2g4c or Pla2g4f or LOC100768312 or Pla2g2a or Pla2g2e or Pla2g4d.
- h2o + lysophosphatidylcholine → H+ + choline phosphate c5h13no4p + monoacylglycerol 2 in the cytosol. glycerophosphocholine cholinephosphodiesterase, LPCHOL specific, encoded by Enpp6.
- rtotalcoa c + lysophosphatidylcholine → CoA + phosphatidylcholine in the cytosol. Lysophosphatidylcholine acyltransferase, encoded by LOC100768815 or Lpcat2 or LOC103161085 or Lpcat3 or Lpcat4.
- l-serine + phosphatidylethanolamine ⇌ phosphatidylserine + ethanolamine in the cytosol. Phosphatidylserine synthase 2 cho, encoded by LOC100763873 or Ptdss2 or Ptdss1.
- atp c10h12n5o13p3 + ethanolamine → H+ + adp c10h12n5o10p2 + ethanolamine phosphate c2h7no4p in the cytosol. Ethanolamine kinase (EC 2.7.1.82), encoded by Etnk2 or Etnk1 or (Chkb and Chka).
- H+ + ctp c9h12n3o14p3 + ethanolamine phosphate c2h7no4p → diphosphate + cdpethanolamine c11h19n4o11p2 in the cytosol. phosphoethanolamine cytidyltransferase (EC 2.7.7.14), encoded by Pcyt2.
- Diacylglycerol + cdpethanolamine c11h19n4o11p2 → H+ + phosphatidylethanolamine + cmp c9h12n3o8p in the cytosol. ethanolamine phosphotransferase (EC 2.7.8.1), encoded by Cept1 or Selenoi.
- h2o + phosphatidylethanolamine → H+ + phosphatidate(2-) + ethanolamine in the cytosol. Phospholipase D, encoded by Pld1 or Pld3 or Pld2 or Pld4.
- s-adenosyl-l-methionine + phosphatidylethanolamine → 2 H+ + s-adenosyl-l-homocysteine + pe-nme-ld-pool in the cytosol. S-Adenosyl-L-Methionine:Phosphatidylethanolamine N-Methyltransferase, encoded by Pemt.
- s-adenosyl-l-methionine + pe-nme-ld-pool → H+ + s-adenosyl-l-homocysteine + phosphatidyl-n-dimethylethanolamine in the cytosol. S-Adenosyl-L-Methionine:Phosphatidyl-N-Methylethanolamine N-Methyltransferase, encoded by Pemt.
- h2o + phosphatidylethanolamine → H+ + lysophosphatidylethanolamine + r total 2 position in the cytosol. phospholipase A2 (phosphatidylethanolamine), encoded by Pla2g4d or Pla2g4f or Pla2g4b or Pla2g3 or Pla2g2f or LOC100761323 or Pla2g5 or Pla2g10 or Pla2g2d or Pla2g2e or Pla2g2a.
- h2o + lysophosphatidylethanolamine → H+ + r total 2 position + sn-glycerol-3-pe in the cytosol. Lysophospholipase, encoded by Lypla2 or Pnpla6 or Pla2g15 or Pla2g4a or Pnpla7 or Pnpla8 or Plb1 or Aspg or Clcf1.
- h2o + sn-glycerol-3-pe → H+ + glycerol 3-phosphate + ethanolamine in the cytosol. Sn-Glycero-3-Phosphoethanolamine Glycerophosphohydrolase, encoded by Gpcpd1.
- lysophosphatidylethanolamine + rtotalcoa c → CoA + phosphatidylethanolamine in the cytosol. Lysophosphatidylethanolamine acyltransferase, encoded by Lpcat2 or Lpcat3 or LOC103161085 or Lpcat4.
- H+ + phosphatidylserine ⇌ co2 + phosphatidylethanolamine in the cytosol. BiGGRxn49, encoded by Pisd.
- h2o + ethanolamine phosphate c2h7no4p → ammonium + phosphate + acetaldehyde in the cytosol. Ethanolamine-phosphate phospho-lyase (deaminating) EC:4.2.3.2, encoded by Etnppl.
- ethanolamine phosphate c2h7no4p + hexadecanal c16h32o → sphinganine 1 phosphate c18h39no5p in the cytosol. Sphinganine 1-phosphate aldolase, encoded by Sgpl1.
- h2o + ethanolamine phosphate c2h7no4p → phosphate + ethanolamine in the cytosol. ethanolamine phosphate phosphatase (EC 3.1.3.75), encoded by Phospho1.
- h2o + phosphatidylserine → H+ + l-serine + phosphatidate(2-) in the cytosol. RE3301, encoded by Pld2.
- h2o + phosphatidylserine → H+ + r total 2 position + lysophosphatidylserine in the cytosol. phospholipase A2 (phosphatidylserine), encoded by Ddhd1 or Pla1a.
- rtotalcoa c + lysophosphatidylserine → CoA + phosphatidylserine in the cytosol. Lysophosphatidylserine acyltransferase, encoded by Lpcat3 or Lpcat4 or Mboat1.
- h2o + sn-glycero-3-phosphocholine → H+ + choline c5h14no + glycerol 2-phosphate in the cytosol. Glycerophosphocholine Phosphodiesterase, encoded by Gpcpd1.
- h2o + sn-glycero-3-phosphocholine → H+ + choline phosphate c5h13no4p + glycerol in the cytosol. glycerophosphocholine cholinephosphodiesterase, encoded by Enpp6.

Genes: Gpd1, Gpd1l, Pemt, Gk, Gk2, Gk5, Gpcpd1, Pgs1, Crls1, Lcat, Ache, Pld1, Pld3, Pld2, Pld4, Lypla2, Pnpla6, Pla2g15, Pla2g4a, Pnpla7, Pnpla8, Plb1, Aspg, Clcf1, LOC100758702, Far1, Agps, Cept1, Selenoi, Lpcat2, Lpcat3, LOC103161085, Lpcat4, Tkfc, Lypla1, LOC100759021, Pafah2, LOC100774126, Pafah1b3, Pafah1b1, LOC100769497, LOC100768815, Lpgat1, Pcyt2, Ptpmt1, LOC100750926, Pip5k1a, Pip5k1c, Pi4kb, Pi4k2a, Pi4ka, Pla2g4c, Pla2g4d, Pla2g4e, Pla2g4f, Pla2g6, Pnpla1, LOC100768312, Pla2g4b, Pla2g5, Pla2g12a, Pla2g2f, Pla2g2d, Pla2g10, Pla2g2e, Pla2g2a, Pla2g3, Pisd, Ptdss1, LOC100763873, Ptdss2, Etnppl, Akr1a1, Agk, Agmo, Agpat5, Gpat2, Agpat4, Abhd5, Mboat2, Gpat3, Agpat2, Agpat1, Agpat3, Lclat1, B3gnt3, Ctsa, Glb1, Galns, Neu1, Psap, Gm2a, LOC113836808, Gla, Gde1, Gdpd2, Enpp6, Hexa, LOC100756951, LOC100756663, LOC100766960, Plpp3, Plpp1, Plpp2, Plpp5, Plpp7, Mboat1, Mboat7, Ddhd1, Pla1a, LOC100761323, Cldn1, Sgpl1, Gpam, Gpat4, LOC100751774, Alpl, LOC100751196, LOC113833527, LOC100750903, Cdipt, Cds1, Cds2, Chpt1, Chat, Phospho1, Pcyt1a, Pcyt1b, Chkb, Chka, LOC113833799, Dgki, Dgkq, Dgkg, Dgkh, Dgka, Dgkb, Dgke, Dgkd, Dgkz, Dgkk, Etnk2, Etnk1